Transport, periplasmatic in Salmonella enterica subsp enterica serovar Agona str 04 O 05 (part 2 of 2)
Subsystem of AGORA2 Salmonella enterica subsp enterica serovar Agona str 04 O 05, a genome-scale metabolic model of Salmonella enterica subsp enterica serovar Agona str 04 O 05, version 2.01. It holds 435 reactions.

- Glycerol 3-phosphate [periplasm] + H+ [periplasm] => Glycerol 3-phosphate [cytosol] + H+ [cytosol]. glycerol-3-phosphate transport in via proton symport irreversible, periplasmatic, no gene assigned.
- Gly-Cys [extracellular space] <=> Gly-Cys [periplasm]. Gly-Cys diffusion extracellular to periplasm, no gene assigned.
- ATP [cytosol] + Gly-Cys [periplasm] + H2O [cytosol] => ADP [cytosol] + Gly-Cys [cytosol] + H+ [cytosol] + phosphate [cytosol]. Gly-Cys ABC transporter, periplasmatic, no gene assigned.
- Glycerol [extracellular space] <=> Glycerol [periplasm]. Glycerol diffusion extracellular to periplasm, no gene assigned.
- Glycerol [cytosol] <=> Glycerol [periplasm]. Glycerol Transport via Channel, periplasmatic, no gene assigned.
- Glycyl-L-glutamine [extracellular space] <=> Glycyl-L-glutamine [periplasm]. Glycyl-L-glutamine diffusion extracellular to periplasm, no gene assigned.
- ATP [cytosol] + Glycyl-L-glutamine [periplasm] + H2O [cytosol] => ADP [cytosol] + Glycyl-L-glutamine [cytosol] + H+ [cytosol] + phosphate [cytosol]. Glycyl-L-glutamine transport via ABC system, periplasmatic, no gene assigned.
- Glycyl-L-glutamate [extracellular space] <=> Glycyl-L-glutamate [periplasm]. Glycyl-L-glutamate diffusion extracellular to periplasm, no gene assigned.
- ATP [cytosol] + Glycyl-L-glutamate [periplasm] + H2O [cytosol] => ADP [cytosol] + Glycyl-L-glutamate [cytosol] + H+ [cytosol] + phosphate [cytosol]. Glycyl-L-glutamate transport via ABC system, periplasmatic, no gene assigned.
- Glycylleucine [extracellular space] <=> Glycylleucine [periplasm]. Glycylleucine diffusion extracellular to periplasm, no gene assigned.
- Glycylleucine [periplasm] + H+ [periplasm] => Glycylleucine [cytosol] + H+ [cytosol]. Transport of Glycylleucine by the Apical Pept1 Amino Acid Transporters, periplasmatic, no gene assigned.
- Glycyl-L-methionine [extracellular space] <=> Glycyl-L-methionine [periplasm]. Glycyl-L-methionine diffusion extracellular to periplasm, no gene assigned.
- ATP [cytosol] + Glycyl-L-methionine [periplasm] + H2O [cytosol] => ADP [cytosol] + Glycyl-L-methionine [cytosol] + H+ [cytosol] + phosphate [cytosol]. Glycyl-L-methionine transport via ABC system, periplasmatic, no gene assigned.
- Glycylphenylalanine [extracellular space] <=> Glycylphenylalanine [periplasm]. Glycylphenylalanine diffusion extracellular to periplasm, no gene assigned.
- ATP [cytosol] + Glycylphenylalanine [periplasm] + H2O [cytosol] => ADP [cytosol] + Glycylphenylalanine [cytosol] + H+ [cytosol] + phosphate [cytosol]. Glycyl-L-phenylalanine transport via ABC system, periplasmatic, no gene assigned.
- Glycylproline [extracellular space] <=> Glycylproline [periplasm]. Glycylproline diffusion extracellular to periplasm, no gene assigned.
- ATP [cytosol] + Glycylproline [periplasm] + H2O [cytosol] => ADP [cytosol] + Glycylproline [cytosol] + H+ [cytosol] + phosphate [cytosol]. Glycyl-L-proline transport via ABC system, periplasmatic, no gene assigned.
- Glycyl-L-tyrosine [extracellular space] <=> Glycyl-L-tyrosine [periplasm]. Glycyl-L-tyrosine diffusion extracellular to periplasm, no gene assigned.
- ATP [cytosol] + Glycyl-L-tyrosine [periplasm] + H2O [cytosol] => ADP [cytosol] + Glycyl-L-tyrosine [cytosol] + H+ [cytosol] + phosphate [cytosol]. Glycyl-L-tyrosine transport via ABC system, periplasmatic, no gene assigned.
- Glycine [extracellular space] <=> Glycine [periplasm]. Glycine diffusion extracellular to periplasm, no gene assigned.
- Glycine [periplasm] + H+ [periplasm] <=> Glycine [cytosol] + H+ [cytosol]. Glycine Reversible Transport via Proton Symport, periplasmatic, no gene assigned.
- Guanosine [extracellular space] <=> Guanosine [periplasm]. Guanosine diffusion extracellular to periplasm, no gene assigned.
- Guanosine [periplasm] + H+ [periplasm] <=> Guanosine [cytosol] + H+ [cytosol]. Guanosine Transport in via Proton Symport Reversible, periplasmatic, no gene assigned.
- H2O [extracellular space] <=> H2O [periplasm]. Water diffusion extracellular to periplasm, no gene assigned.
- H2O [periplasm] <=> H2O [cytosol]. H2O Transport via Diffusion, periplasmatic, no gene assigned.
- Hydrogen sulfide [extracellular space] <=> Hydrogen sulfide [periplasm]. Hydrogen sulfide diffusion extracellular to periplasm, no gene assigned.
- Hydrogen sulfide [periplasm] <=> Hydrogen sulfide [cytosol]. h2s transport (diffusion), periplasmatic, no gene assigned.
- Hexadecanoate (n-C16:0) [extracellular space] <=> Hexadecanoate (n-C16:0) [periplasm]. Hexadecanoate (n-C16:0) diffusion extracellular to periplasm, no gene assigned.
- H+ [periplasm] + Hexadecanoate (n-C16:0) [periplasm] => H+ [cytosol] + Hexadecanoate (n-C16:0) [cytosol]. Hexadecanoate transport via proton symport, periplasmatic, no gene assigned.
- ATP [cytosol] + H2O [cytosol] + Hg2+ [cytosol] => ADP [cytosol] + H+ [cytosol] + Hg2+ [periplasm] + phosphate [cytosol]. Mercury (Hg+2) ABC transporter, periplasmatic, no gene assigned.
- Hg2+ [extracellular space] <=> Hg2+ [periplasm]. Hg2+ diffusion extracellular to periplasm, no gene assigned.
- L-histidine [extracellular space] <=> L-histidine [periplasm]. L-histidine diffusion extracellular to periplasm, no gene assigned.
- L-histidine [cytosol] <=> L-histidine [periplasm]. Transport of L-Histidine by Y+ Transporter, periplasmatic, no gene assigned.
- ATP [cytosol] + H2O [cytosol] + L-histidine [periplasm] => ADP [cytosol] + H+ [cytosol] + L-histidine [cytosol] + phosphate [cytosol]. L-histidine transport via ABC system, periplasmatic (EC 3.6.3.21), no gene assigned.
- H+ [periplasm] + L-histidine [periplasm] => H+ [cytosol] + L-histidine [cytosol]. L histidine transport in via proton symport, periplasmatic, no gene assigned.
- Hypoxanthine [extracellular space] <=> Hypoxanthine [periplasm]. Hypoxanthine diffusion extracellular to periplasm, no gene assigned.
- Hypoxanthine [periplasm] => Hypoxanthine [cytosol]. Hypoxanthine transport irreversible, periplasmatic, no gene assigned.
- H+ [extracellular space] <=> H+ [periplasm]. proton diffusion extracellular to periplasm, no gene assigned.
- L-Idonate [extracellular space] <=> L-Idonate [periplasm]. L-Idonate diffusion extracellular to periplasm, no gene assigned.
- H+ [periplasm] + L-Idonate [periplasm] <=> H+ [cytosol] + L-Idonate [cytosol]. L-idonate transport via proton symport, reversible, periplasmatic (EC 3.6.3), no gene assigned.
- L-isoleucine [extracellular space] <=> L-isoleucine [periplasm]. L-isoleucine diffusion extracellular to periplasm, no gene assigned.
- ATP [cytosol] + H2O [cytosol] + L-isoleucine [periplasm] => ADP [cytosol] + H+ [cytosol] + L-isoleucine [cytosol] + phosphate [cytosol]. L-isoleucine transport via ABC system, periplasmatic, no gene assigned.
- H+ [periplasm] + L-isoleucine [periplasm] <=> H+ [cytosol] + L-isoleucine [cytosol]. L-isoleucine reversible transport via proton symport, periplasmatic, no gene assigned.
- myo-inositol [extracellular space] <=> myo-inositol [periplasm]. myo-inositol diffusion extracellular to periplasm, no gene assigned.
- H+ [periplasm] + myo-inositol [periplasm] <=> H+ [cytosol] + myo-inositol [cytosol]. Transport of Inositol via Proton Symport, periplasmatic, no gene assigned.
- Inosine [extracellular space] <=> Inosine [periplasm]. Inosine diffusion extracellular to periplasm, no gene assigned.
- H+ [periplasm] + Inosine [periplasm] <=> H+ [cytosol] + Inosine [cytosol]. Inosine Transport in via Proton Symport, Reversible, periplasmatic, no gene assigned.
- Isoniazid [extracellular space] <=> Isoniazid [periplasm]. Isoniazid diffusion extracellular to periplasm, no gene assigned.
- Isoniazid [periplasm] <=> Isoniazid [cytosol]. Isoniazid permease, periplasmatic, no gene assigned.
- potassium [extracellular space] <=> potassium [periplasm]. potassium diffusion extracellular to periplasm, no gene assigned.
- potassium [periplasm] <=> potassium [cytosol]. potassium transport via uniport reversible (facilitated diffusion), periplasmatic, no gene assigned.
- H+ [periplasm] + potassium [cytosol] => H+ [cytosol] + potassium [periplasm]. potassium proton antiporter irreversible, periplasmatic, no gene assigned.
- D-lactate [extracellular space] <=> D-lactate [periplasm]. D-lactate diffusion extracellular to periplasm, no gene assigned.
- H+ [periplasm] + D-lactate [periplasm] <=> H+ [cytosol] + D-lactate [cytosol]. D-Lactate Transport via Proton Symport, periplasmatic, no gene assigned.
- L-lactate [extracellular space] <=> L-lactate [periplasm]. L-lactate diffusion extracellular to periplasm, no gene assigned.
- H+ [periplasm] + L-lactate [periplasm] <=> H+ [cytosol] + L-lactate [cytosol]. L-Lactate Reversible Transport via Proton Symport, periplasmatic, no gene assigned.
- L-leucine [extracellular space] <=> L-leucine [periplasm]. L-leucine diffusion extracellular to periplasm, no gene assigned.
- ATP [cytosol] + H2O [cytosol] + L-leucine [periplasm] => ADP [cytosol] + H+ [cytosol] + L-leucine [cytosol] + phosphate [cytosol]. L-leucine transport via ABC system, periplasmatic, no gene assigned.
- H+ [periplasm] + L-leucine [periplasm] <=> H+ [cytosol] + L-leucine [cytosol]. L-leucine reversible transport via proton symport, periplasmatic, no gene assigned.
- Glycodeoxycholic Acid [extracellular space] <=> Glycodeoxycholic Acid [periplasm]. Glycodeoxycholic Acid diffusion extracellular to periplasm, no gene assigned.
- Maltohexaose [extracellular space] <=> Maltohexaose [periplasm]. Maltohexaose diffusion extracellular to periplasm, no gene assigned.
- ATP [cytosol] + H2O [cytosol] + Maltohexaose [periplasm] => ADP [cytosol] + H+ [cytosol] + Maltohexaose [cytosol] + phosphate [cytosol]. maltohexaose transport via ABC system, periplasmatic, no gene assigned.
- maltotriose [extracellular space] <=> maltotriose [periplasm]. maltotriose diffusion extracellular to periplasm, no gene assigned.
- ATP [cytosol] + H2O [cytosol] + maltotriose [periplasm] => ADP [cytosol] + H+ [cytosol] + maltotriose [cytosol] + phosphate [cytosol]. Maltotriose transport via ABC system, periplasmatic (EC 3.6.3), no gene assigned.
- Maltose [extracellular space] <=> Maltose [periplasm]. Maltose diffusion extracellular to periplasm, no gene assigned.
- ATP [cytosol] + H2O [cytosol] + Maltose [periplasm] => ADP [cytosol] + H+ [cytosol] + Maltose [cytosol] + phosphate [cytosol]. maltose transport via ABC system, periplasmatic (EC 3.6.3.19), no gene assigned.
- Maltose [periplasm] + Phosphoenolpyruvate [cytosol] => Maltose 6-phosphate [cytosol] + Pyruvate [cytosol]. maltose transport via PEP:Pyr PTS, periplasmatic, no gene assigned.
- L-malate [extracellular space] <=> L-malate [periplasm]. (S)-malate(2-) diffusion extracellular to periplasm, no gene assigned.
- L-malate [periplasm] + Sodium [periplasm] <=> L-malate [cytosol] + Sodium [cytosol]. na1[c]/malate symporter, periplasmatic, no gene assigned.
- H+ [periplasm] + L-malate [periplasm] <=> H+ [cytosol] + L-malate [cytosol]. L-malate reversible transport via proton symport, periplasmatic, no gene assigned.
- 2 H+ [periplasm] + L-malate [periplasm] => 2 H+ [cytosol] + L-malate [cytosol]. Malate transport via proton symport (2 H), periplasmatic, no gene assigned.
- D-Mannose 6-phosphate [extracellular space] <=> D-Mannose 6-phosphate [periplasm]. D-Mannose 6-phosphate diffusion extracellular to periplasm, no gene assigned.
- D-Mannose 6-phosphate [periplasm] + 2 phosphate [cytosol] => D-Mannose 6-phosphate [cytosol] + 2 phosphate [periplasm]. Mannose-6-phosphate transport via phosphate antiport, periplasmatic, no gene assigned.
- mannotriose (beta-1,4) [extracellular space] <=> mannotriose (beta-1,4) [periplasm]. mannotriose (beta-1,4) diffusion extracellular to periplasm, no gene assigned.
- ATP [cytosol] + H2O [cytosol] + mannotriose (beta-1,4) [periplasm] => ADP [cytosol] + H+ [cytosol] + mannotriose (beta-1,4) [cytosol] + phosphate [cytosol]. mannotriose transport via ABC transporter, periplasmatic, no gene assigned.
- D-Mannose [extracellular space] <=> D-Mannose [periplasm]. D-Mannose diffusion extracellular to periplasm, no gene assigned.
- ATP [cytosol] + H2O [cytosol] + D-Mannose [periplasm] => ADP [cytosol] + H+ [cytosol] + D-Mannose [cytosol] + phosphate [cytosol]. mannose transport via ABC transporter, periplasmatic, no gene assigned.
- D-Mannose [periplasm] + Phosphoenolpyruvate [cytosol] => D-Mannose 6-phosphate [cytosol] + Pyruvate [cytosol]. D-mannose transport via PEP:Pyr PTS, periplasmatic, no gene assigned.
- Melibiose [extracellular space] <=> Melibiose [periplasm]. Melibiose diffusion extracellular to periplasm, no gene assigned.
- ATP [cytosol] + H2O [cytosol] + Melibiose [periplasm] => ADP [cytosol] + H+ [cytosol] + Melibiose [cytosol] + phosphate [cytosol]. melibiose transport via ABC system (import), periplasmatic, no gene assigned.
- H+ [periplasm] + Melibiose [periplasm] <=> H+ [cytosol] + Melibiose [cytosol]. Melibiose transport in via symport, reversible, periplasmatic, no gene assigned.
- methanol [extracellular space] <=> methanol [periplasm]. methanol diffusion extracellular to periplasm, no gene assigned.
- methanol [periplasm] <=> methanol [cytosol]. Methanol Diffusion, periplasmatic, no gene assigned.
- L-methionyl-L-alanine [extracellular space] <=> L-methionyl-L-alanine [periplasm]. L-methionyl-L-alanine diffusion extracellular to periplasm, no gene assigned.
- ATP [cytosol] + H2O [cytosol] + L-methionyl-L-alanine [periplasm] => ADP [cytosol] + H+ [cytosol] + L-methionyl-L-alanine [cytosol] + phosphate [cytosol]. L-methionyl-L-alanine transport via ABC system, periplasmatic, no gene assigned.
- L-methionine-R-sulfoxide [extracellular space] <=> L-methionine-R-sulfoxide [periplasm]. L-methionine-R-sulfoxide diffusion extracellular to periplasm, no gene assigned.
- ATP [cytosol] + H2O [cytosol] + L-methionine-R-sulfoxide [periplasm] => ADP [cytosol] + H+ [cytosol] + L-methionine-R-sulfoxide [cytosol] + phosphate [cytosol]. L-methionine R-oxide transport via ABC system, periplasmatic, no gene assigned.
- L-Methionine Sulfoxide [extracellular space] <=> L-Methionine Sulfoxide [periplasm]. L-Methionine Sulfoxide diffusion extracellular to periplasm, no gene assigned.
- ATP [cytosol] + H2O [cytosol] + L-Methionine Sulfoxide [periplasm] => ADP [cytosol] + H+ [cytosol] + L-Methionine Sulfoxide [cytosol] + phosphate [cytosol]. L-methionine S-oxide transport via ABC system, periplasmatic, no gene assigned.
- D-Methionine [extracellular space] <=> D-Methionine [periplasm]. D-Methionine diffusion extracellular to periplasm, no gene assigned.
- ATP [cytosol] + H2O [cytosol] + D-Methionine [periplasm] => ADP [cytosol] + H+ [cytosol] + D-Methionine [cytosol] + phosphate [cytosol]. D-methionine transport via ABC system, periplasmatic, no gene assigned.
- L-methionine [extracellular space] <=> L-methionine [periplasm]. L-methionine diffusion extracellular to periplasm, no gene assigned.
- ATP [cytosol] + H2O [cytosol] + L-methionine [periplasm] => ADP [cytosol] + H+ [cytosol] + L-methionine [cytosol] + phosphate [cytosol]. L-methionine transport via ABC system, periplasmatic, no gene assigned.
- magnesium [extracellular space] <=> magnesium [periplasm]. magnesium diffusion extracellular to periplasm, no gene assigned.
- ATP [cytosol] + H2O [cytosol] + magnesium [periplasm] => ADP [cytosol] + H+ [cytosol] + magnesium [cytosol] + phosphate [cytosol]. magnesium transport via ABC system, periplasmatic, no gene assigned.
- magnesium [cytosol] <=> magnesium [periplasm]. magnesium transport in/out via permease (no H+), periplasmatic, no gene assigned.
- Menaquinone 8 [cytosol] <=> Menaquinone 8 [periplasm]. Menaquinone Secretion/ Uptake (Menaquinone 8), periplasmatic, no gene assigned.
- Menaquinone 8 [extracellular space] <=> Menaquinone 8 [periplasm]. Menaquinone 8 diffusion extracellular to periplasm, no gene assigned.
- Mn2+ [extracellular space] <=> Mn2+ [periplasm]. Mn2+ diffusion extracellular to periplasm, no gene assigned.
- ATP [cytosol] + H2O [cytosol] + Mn2+ [periplasm] => ADP [cytosol] + H+ [cytosol] + Mn2+ [cytosol] + phosphate [cytosol]. manganese transport via ABC system, periplasmatic, no gene assigned.
- H+ [periplasm] + Mn2+ [periplasm] => H+ [cytosol] + Mn2+ [cytosol]. manganese transport in via proton symport, periplasmatic, no gene assigned.
- D-Mannitol [extracellular space] <=> D-Mannitol [periplasm]. D-Mannitol diffusion extracellular to periplasm, no gene assigned.
- D-Mannitol [periplasm] + Phosphoenolpyruvate [cytosol] => D-Mannitol 1-phosphate [cytosol] + Pyruvate [cytosol]. mannitol transport via PEP:Pyr PTS, periplasmatic, no gene assigned.
- Sodium [extracellular space] <=> Sodium [periplasm]. Sodium diffusion extracellular to periplasm, no gene assigned.
- H+ [periplasm] + Sodium [cytosol] => H+ [cytosol] + Sodium [periplasm]. sodium transport out via proton antiport, periplasmatic, no gene assigned.
- Nitrosochloramphenicol [extracellular space] <=> Nitrosochloramphenicol [periplasm]. Nitrosochloramphenicol diffusion extracellular to periplasm, no gene assigned.
- Ammonium [periplasm] <=> Ammonium [cytosol]. Transport of Ammonium ion, periplasmatic, no gene assigned.
- Ammonium [extracellular space] <=> Ammonium [periplasm]. Ammonium diffusion extracellular to periplasm, no gene assigned.
- nickel [extracellular space] <=> nickel [periplasm]. nickel diffusion extracellular to periplasm, no gene assigned.
- ATP [cytosol] + H2O [cytosol] + nickel [periplasm] => ADP [cytosol] + H+ [cytosol] + nickel [cytosol] + phosphate [cytosol]. nickel transport via ABC system, periplasmatic, no gene assigned.
- NMN [extracellular space] <=> NMN [periplasm]. NMN diffusion extracellular to periplasm, no gene assigned.
- NMN [periplasm] => NMN [cytosol]. NMN permease, periplasmatic, no gene assigned.
- Nitrite [extracellular space] <=> Nitrite [periplasm]. Nitrite diffusion extracellular to periplasm, no gene assigned.
- H+ [periplasm] + Nitrite [periplasm] => H+ [cytosol] + Nitrite [cytosol]. nitrite transport in via proton symport, irreversible, periplasmatic, no gene assigned.
- Nitrite [cytosol] + Nitrate [periplasm] => Nitrite [periplasm] + Nitrate [cytosol]. nitrate transport in via nitrite antiport, periplasmatic, no gene assigned.
- Nitrate [extracellular space] <=> Nitrate [periplasm]. Nitrate diffusion extracellular to periplasm, no gene assigned.
- H+ [periplasm] + Nitrate [periplasm] => H+ [cytosol] + Nitrate [cytosol]. nitrate transport in via proton symport, periplasmatic, no gene assigned.
- Nitrazepam, Benzalin, Neozepam [extracellular space] <=> Nitrazepam, Benzalin, Neozepam [periplasm]. Nitrazepam, Benzalin, Neozepam diffusion extracellular to periplasm, no gene assigned.
- O2 [periplasm] => O2 [cytosol]. O2 transport in via diffusion, periplasmatic, no gene assigned.
- O2 [extracellular space] <=> O2 [periplasm]. O2 diffusion extracellular to periplasm, no gene assigned.
- Oxaloacetate [extracellular space] <=> Oxaloacetate [periplasm]. Oxaloacetate diffusion extracellular to periplasm (EC 5.3.2.2), no gene assigned.
- H+ [periplasm] + Oxaloacetate [periplasm] <=> H+ [cytosol] + Oxaloacetate [cytosol]. Oxaloacetate transport in via proton symport reversible, periplasmatic, no gene assigned.
- octadecanoate (n-C18:0) [extracellular space] <=> octadecanoate (n-C18:0) [periplasm]. octadecanoate (n-C18:0) diffusion extracellular to periplasm, no gene assigned.
- H+ [periplasm] + octadecanoate (n-C18:0) [periplasm] => H+ [cytosol] + octadecanoate (n-C18:0) [cytosol]. Octadecanoate transport via proton symport, periplasmatic, no gene assigned.
- oxalate(2-) [cytosol] => oxalate(2-) [periplasm]. Oxalate secretion by diffusion, periplasmatic, no gene assigned.
- oxalate(2-) [extracellular space] <=> oxalate(2-) [periplasm]. oxalate(2-) diffusion extracellular to periplasm, no gene assigned.
- Lead [extracellular space] <=> Lead [periplasm]. Lead diffusion extracellular to periplasm, no gene assigned.
- ATP [cytosol] + H2O [cytosol] + Lead [cytosol] => ADP [cytosol] + H+ [cytosol] + Lead [periplasm] + phosphate [cytosol]. Lead (Pb+2) ABC transporter, periplasmatic, no gene assigned.
- p-Cresol [extracellular space] <=> p-Cresol [periplasm]. p-Cresol diffusion extracellular to periplasm, no gene assigned.
- H+ [periplasm] + p-Cresol [periplasm] <=> H+ [cytosol] + p-Cresol [cytosol]. p-cresol transport via proton symport, periplasmatic, no gene assigned.
- Protoheme [extracellular space] <=> Protoheme [periplasm]. Protoheme diffusion extracellular to periplasm, no gene assigned.
- ATP [cytosol] + H2O [cytosol] + Protoheme [periplasm] => ADP [cytosol] + H+ [cytosol] + Protoheme [cytosol] + phosphate [cytosol]. Heme transport via ABC system, periplasmatic, no gene assigned.
- L-phenylalanine [extracellular space] <=> L-phenylalanine [periplasm]. L-phenylalanine diffusion extracellular to periplasm, no gene assigned.
- H+ [periplasm] + L-phenylalanine [periplasm] => H+ [cytosol] + L-phenylalanine [cytosol]. L-phenylalanine transport via proton symport, periplasmatic, no gene assigned.
- L-phenylalanine [periplasm] <=> L-phenylalanine [cytosol]. Transport of L-Phenylalanine  via Diffusion, periplasmatic, no gene assigned.
- Pimelate [extracellular space] <=> Pimelate [periplasm]. Pimelate diffusion extracellular to periplasm, no gene assigned.
- Pimelate [periplasm] <=> Pimelate [cytosol]. pimelate transport via diffusion, reversible, periplasmatic, no gene assigned.
- ATP [cytosol] + H2O [cytosol] + phosphate [periplasm] => ADP [cytosol] + H+ [cytosol] + 2 phosphate [cytosol]. phosphate transport via ABC system, periplasmatic, no gene assigned.
- H+ [periplasm] + phosphate [periplasm] => H+ [cytosol] + phosphate [cytosol]. PIt6b irreversible, periplasmatic, no gene assigned.
- 3 Sodium [periplasm] + phosphate [periplasm] => 3 Sodium [cytosol] + phosphate [cytosol]. PIt7ir, periplasmatic, no gene assigned.
- phosphate [extracellular space] <=> phosphate [periplasm]. hydrogenphosphate diffusion extracellular to periplasm, no gene assigned.
- (R)-Pantothenate [extracellular space] <=> (R)-Pantothenate [periplasm]. (R)-Pantothenate diffusion extracellular to periplasm, no gene assigned.
- Sodium [periplasm] + (R)-Pantothenate [periplasm] => Sodium [cytosol] + (R)-Pantothenate [cytosol]. Pantothenate sodium symporter, periplasmatic, no gene assigned.
- H+ [cytosol] + Propionate [cytosol] <=> H+ [periplasm] + Propionate [periplasm]. Propionate transport via proton symport reversible, periplasmatic, no gene assigned.
- Propionate [extracellular space] <=> Propionate [periplasm]. propionate diffusion extracellular to periplasm, no gene assigned.
- Diphosphate [cytosol] => Diphosphate [periplasm]. Diphosphate exporter, periplasmatic, no gene assigned.
- Diphosphate [extracellular space] <=> Diphosphate [periplasm]. Diphosphate diffusion extracellular to periplasm, no gene assigned.
- Phenylpropanoate [extracellular space] <=> Phenylpropanoate [periplasm]. Phenylpropanoate diffusion extracellular to periplasm, no gene assigned.
- H+ [periplasm] + Phenylpropanoate [periplasm] <=> H+ [cytosol] + Phenylpropanoate [cytosol]. 3-phenylpropionate transport via proton symport, reversible, periplasmatic, no gene assigned.
- L-proline [extracellular space] <=> L-proline [periplasm]. L-proline diffusion extracellular to periplasm, no gene assigned.
- L-proline [periplasm] <=> L-proline [cytosol]. Transport of Proline via Pat4, periplasmatic, no gene assigned.
- ATP [cytosol] + H2O [cytosol] + L-proline [periplasm] => ADP [cytosol] + H+ [cytosol] + phosphate [cytosol] + L-proline [cytosol]. L-proline transport via ABC system, periplasmatic, no gene assigned.
- H+ [periplasm] + L-proline [periplasm] => H+ [cytosol] + L-proline [cytosol]. L proline transport in via proton symport, periplasmatic, no gene assigned.
- Sodium [periplasm] + L-proline [periplasm] => Sodium [cytosol] + L-proline [cytosol]. Na+/Proline-L Symporter, periplasmatic, no gene assigned.
- Putrescine [extracellular space] <=> Putrescine [periplasm]. Putrescine diffusion extracellular to periplasm, no gene assigned.
- ATP [cytosol] + H2O [cytosol] + Putrescine [periplasm] => ADP [cytosol] + H+ [cytosol] + phosphate [cytosol] + Putrescine [cytosol]. Putrescine-ABC transport, periplasmatic (EC 3.6.3.31), no gene assigned.
- H+ [periplasm] + Putrescine [periplasm] => H+ [cytosol] + Putrescine [cytosol]. putrescine transport in via proton symport, periplasmatic, no gene assigned.
- Pyruvate [extracellular space] <=> Pyruvate [periplasm]. pyruvate diffusion extracellular to periplasm, no gene assigned.
- D-ribose [extracellular space] <=> D-ribose [periplasm]. D-ribose diffusion extracellular to periplasm, no gene assigned.
- ATP [cytosol] + H2O [cytosol] + D-ribose [periplasm] => ADP [cytosol] + H+ [cytosol] + phosphate [cytosol] + D-ribose [cytosol]. D-ribose transport via ABC system, periplasmatic (EC 3.6.3.17), no gene assigned.
- ATP [cytosol] + H2O [cytosol] + D-ribose [cytosol] => ADP [cytosol] + H+ [cytosol] + phosphate [cytosol] + D-ribose [periplasm]. D-ribose transport out via ABC system, periplasmatic, no gene assigned.
- L-Rhamnose [extracellular space] <=> L-Rhamnose [periplasm]. L-Rhamnose diffusion extracellular to periplasm, no gene assigned.
- H+ [periplasm] + L-Rhamnose [periplasm] <=> H+ [cytosol] + L-Rhamnose [cytosol]. L-rhamnose transport via proton symport, periplasmatic, no gene assigned.
- Salicin [extracellular space] <=> Salicin [periplasm]. Salicin diffusion extracellular to periplasm, no gene assigned.
- Phosphoenolpyruvate [cytosol] + Salicin [periplasm] => Pyruvate [cytosol] + Salicin 6-phosphate [cytosol]. salicin transport via PEP:Pyr PTS, periplasmatic, no gene assigned.
- D-glucitol [extracellular space] <=> D-glucitol [periplasm]. D-glucitol diffusion extracellular to periplasm, no gene assigned.
- Phosphoenolpyruvate [cytosol] + D-glucitol [periplasm] => Pyruvate [cytosol] + D-Sorbitol 6-phosphate [cytosol]. D sorbitol transport via PEPPyr PTS, periplasmatic, no gene assigned.
- H+ [periplasm] + D-glucitol [periplasm] <=> H+ [cytosol] + D-glucitol [cytosol]. D sorbitol transport in via proton symport, periplasmatic, no gene assigned.
- selenite [extracellular space] <=> selenite [periplasm]. selenite diffusion extracellular to periplasm, no gene assigned.
- selenate [extracellular space] <=> selenate [periplasm]. selenate diffusion extracellular to periplasm, no gene assigned.
- D-serine [extracellular space] <=> D-serine [periplasm]. D-serine diffusion extracellular to periplasm, no gene assigned.
- H+ [periplasm] + D-serine [periplasm] <=> H+ [cytosol] + D-serine [cytosol]. d_Serine transport via proton symport, periplasmatic, no gene assigned.
- L-serine [extracellular space] <=> L-serine [periplasm]. L-serine diffusion extracellular to periplasm, no gene assigned.
- H+ [periplasm] + L-serine [periplasm] => H+ [cytosol] + L-serine [cytosol]. Major Facilitator (Mfs) Tcdb:2.A.18.8.1, periplasmatic, no gene assigned.
- L-serine [periplasm] <=> L-serine [cytosol]. Major Facilitator (Mfs) Tcdb:2.A.1.44.1, periplasmatic, no gene assigned.
- Siroheme [extracellular space] <=> Siroheme [periplasm]. Siroheme diffusion extracellular to periplasm, no gene assigned.
- ATP [cytosol] + H2O [cytosol] + Siroheme [periplasm] => ADP [cytosol] + H+ [cytosol] + phosphate [cytosol] + Siroheme [cytosol]. Siroheme transport via ABC system, periplasmatic, no gene assigned.
- sulfate [extracellular space] <=> sulfate [periplasm]. sulfate diffusion extracellular to periplasm, no gene assigned.
- ATP [cytosol] + H2O [cytosol] + sulfate [periplasm] => ADP [cytosol] + H+ [cytosol] + phosphate [cytosol] + sulfate [cytosol]. sulfate transport via ABC system, periplasmatic (EC 3.6.3.25), no gene assigned.
- Spermidine [extracellular space] <=> Spermidine [periplasm]. Spermidine diffusion extracellular to periplasm, no gene assigned.
- ATP [cytosol] + H2O [cytosol] + Spermidine [periplasm] => ADP [cytosol] + H+ [cytosol] + phosphate [cytosol] + Spermidine [cytosol]. spermidine transport via ABC system, periplasmatic (EC 3.6.3.31), no gene assigned.
- Sucrose [extracellular space] <=> Sucrose [periplasm]. Sucrose diffusion extracellular to periplasm, no gene assigned.
- Phosphoenolpyruvate [cytosol] + Sucrose [periplasm] => Pyruvate [cytosol] + Sucrose 6-phosphate [cytosol]. sucrose transport via PEP:Pyr PTS, periplasmatic, no gene assigned.
- Taurine [extracellular space] <=> Taurine [periplasm]. Taurine diffusion extracellular to periplasm, no gene assigned.
- taurocholate [extracellular space] <=> taurocholate [periplasm]. Taurocholate diffusion extracellular to periplasm, no gene assigned.
- taurochenodeoxycholate [extracellular space] <=> taurochenodeoxycholate [periplasm]. taurochenodeoxycholate diffusion extracellular to periplasm, no gene assigned.
- Taurodeoxycholic acid [extracellular space] <=> Taurodeoxycholic acid [periplasm]. Taurodeoxycholic acid diffusion extracellular to periplasm, no gene assigned.
- Thiamin [extracellular space] <=> Thiamin [periplasm]. Thiamin diffusion extracellular to periplasm, no gene assigned.
- ATP [cytosol] + H2O [cytosol] + Thiamin [periplasm] => ADP [cytosol] + H+ [cytosol] + phosphate [cytosol] + Thiamin [cytosol]. thiamine transport via ABC system, periplasmatic, no gene assigned.
- L-threonine [extracellular space] <=> L-threonine [periplasm]. L-threonine diffusion extracellular to periplasm, no gene assigned.
- H+ [periplasm] + L-threonine [periplasm] <=> H+ [cytosol] + L-threonine [cytosol]. L-threonine reversible transport via proton symport, periplasmatic, no gene assigned.
- Thymidine [extracellular space] <=> Thymidine [periplasm]. Thymidine diffusion extracellular to periplasm, no gene assigned.
- H+ [periplasm] + Thymidine [periplasm] <=> H+ [cytosol] + Thymidine [cytosol]. Thymidine Transport in via Proton Symport Reversible, periplasmatic, no gene assigned.
- Trimethylamine N-oxide [extracellular space] <=> Trimethylamine N-oxide [periplasm]. Trimethylamine N-oxide diffusion extracellular to periplasm, no gene assigned.
- trimethylamine [extracellular space] <=> trimethylamine [periplasm]. trimethylamine diffusion extracellular to periplasm, no gene assigned.
- Trehalose [extracellular space] <=> Trehalose [periplasm]. Trehalose diffusion extracellular to periplasm, no gene assigned.
- Phosphoenolpyruvate [cytosol] + Trehalose [periplasm] => Pyruvate [cytosol] + alpha,alpha-Trehalose 6-phosphate [cytosol]. trehalose transport via PEP:Pyr PTS, periplasmatic (EC 2.7.1.69), no gene assigned.
- L-tryptophan [extracellular space] <=> L-tryptophan [periplasm]. L-tryptophan diffusion extracellular to periplasm, no gene assigned.
- H+ [periplasm] + L-tryptophan [periplasm] <=> H+ [cytosol] + L-tryptophan [cytosol]. L-tryptophan reversible transport via proton symport, periplasmatic, no gene assigned.
- thiosulfate(2-) [extracellular space] <=> thiosulfate(2-) [periplasm]. thiosulfate(2-) diffusion extracellular to periplasm, no gene assigned.
- ATP [cytosol] + H2O [cytosol] + thiosulfate(2-) [periplasm] => ADP [cytosol] + H+ [cytosol] + phosphate [cytosol] + thiosulfate(2-) [cytosol]. thiosulfate transport via ABC system, periplasmatic (EC 3.6.3.25), no gene assigned.
- tetradecanoate (n-C14:0) [extracellular space] <=> tetradecanoate (n-C14:0) [periplasm]. tetradecanoate (n-C14:0) diffusion extracellular to periplasm, no gene assigned.
- H+ [periplasm] + tetradecanoate (n-C14:0) [periplasm] => H+ [cytosol] + tetradecanoate (n-C14:0) [cytosol]. Tetradecanoate transport via proton symport, periplasmatic, no gene assigned.
- L-tyrosine [extracellular space] <=> L-tyrosine [periplasm]. L-tyrosine diffusion extracellular to periplasm, no gene assigned.
- H+ [periplasm] + L-tyrosine [periplasm] <=> H+ [cytosol] + L-tyrosine [cytosol]. L-tyrosine reversible transport via proton symport, periplasmatic, no gene assigned.
- uracil [extracellular space] <=> uracil [periplasm]. uracil diffusion extracellular to periplasm, no gene assigned.
- H+ [periplasm] + uracil [periplasm] => H+ [cytosol] + uracil [cytosol]. uracil transport in via proton symport, periplasmatic, no gene assigned.
- Uridine [extracellular space] <=> Uridine [periplasm]. Uridine diffusion extracellular to periplasm, no gene assigned.
- H+ [periplasm] + Uridine [periplasm] <=> H+ [cytosol] + Uridine [cytosol]. Uridine Transport in via Proton Symport Reversible, periplasmatic, no gene assigned.
- L-valine [extracellular space] <=> L-valine [periplasm]. L-valine diffusion extracellular to periplasm, no gene assigned.
- ATP [cytosol] + H2O [cytosol] + L-valine [periplasm] => ADP [cytosol] + H+ [cytosol] + phosphate [cytosol] + L-valine [cytosol]. L-valine transport via ABC system, periplasmatic, no gene assigned.
- H+ [periplasm] + L-valine [periplasm] <=> H+ [cytosol] + L-valine [cytosol]. L-valine reversible transport via proton symport, periplasmatic, no gene assigned.
- Xanthine [extracellular space] <=> Xanthine [periplasm]. Xanthine diffusion extracellular to periplasm, no gene assigned.
- H+ [periplasm] + Xanthine [periplasm] => H+ [cytosol] + Xanthine [cytosol]. xanthine transport in via proton symport, periplasmatic, no gene assigned.
- xanthosine [extracellular space] <=> xanthosine [periplasm]. xanthosine diffusion extracellular to periplasm, no gene assigned.
- H+ [periplasm] + xanthosine [periplasm] <=> H+ [cytosol] + xanthosine [cytosol]. Xanthosine transport via proton symport (periplasm), periplasmatic, no gene assigned.
- aldehydo-D-xylose [extracellular space] <=> aldehydo-D-xylose [periplasm]. aldehydo-D-xylose diffusion extracellular to periplasm, no gene assigned.
- ATP [cytosol] + H2O [cytosol] + aldehydo-D-xylose [periplasm] => ADP [cytosol] + H+ [cytosol] + phosphate [cytosol] + aldehydo-D-xylose [cytosol]. D-xylose transport via ABC system, periplasmatic, no gene assigned.
- aldehydo-D-xylose [periplasm] <=> aldehydo-D-xylose [cytosol]. D-Xylose Reversible Transport, periplasmatic, no gene assigned.
- Zinc [extracellular space] <=> Zinc [periplasm]. Zinc diffusion extracellular to periplasm, no gene assigned.
- ATP [cytosol] + H2O [cytosol] + Zinc [periplasm] => ADP [cytosol] + H+ [cytosol] + phosphate [cytosol] + Zinc [cytosol]. zinc transport via ABC system, periplasmatic (EC 3.6.3.5), no gene assigned.